Psychrobacter_sp_A1_bc48_testmultiplegenomes (TheMEMOLab/SalmonMicrobialGenomeAtlas_SMGA): Reactions with no subsystem (part 3 of 3)
Organism: an organism or community that the file does not name
316 reactions and 219 genes.

- H2O + L glycinylglutamine <-> L-Glutamine + Glycine in the cytosol. RXN0 6983c (EC 3.4.13.18), encoded by Psychrobacter_sp._A1_bc48__testmultiplegenomes.RAST.CDS.778 or Psychrobacter_sp._A1_bc48__testmultiplegenomes.RAST.CDS.1547 or Psychrobacter_sp._A1_bc48__testmultiplegenomes.RAST.CDS.274.
- H2O + glycys <-> Glycine + L-Cysteine in the cytosol. Gly Cys aminopeptidase (EC 3.4.11.2), encoded by Psychrobacter_sp._A1_bc48__testmultiplegenomes.RAST.CDS.778 or Psychrobacter_sp._A1_bc48__testmultiplegenomes.RAST.CDS.1547 or Psychrobacter_sp._A1_bc48__testmultiplegenomes.RAST.CDS.274.
- H2O + Glycylleucine <-> Glycine + L-Leucine in the cytosol. Gly Leu aminopeptidase (EC 3.4.11.2), encoded by Psychrobacter_sp._A1_bc48__testmultiplegenomes.RAST.CDS.778 or Psychrobacter_sp._A1_bc48__testmultiplegenomes.RAST.CDS.1547 or Psychrobacter_sp._A1_bc48__testmultiplegenomes.RAST.CDS.274.
- H2O + Glycylphenylalanine <-> Glycine + L-Phenylalanine in the cytosol. Gly Phe aminopeptidase (EC 3.4.11.2), encoded by Psychrobacter_sp._A1_bc48__testmultiplegenomes.RAST.CDS.778 or Psychrobacter_sp._A1_bc48__testmultiplegenomes.RAST.CDS.1547 or Psychrobacter_sp._A1_bc48__testmultiplegenomes.RAST.CDS.274.
- H2O + glytyr <-> Glycine + L-Tyrosine in the cytosol. Gly Try aminopeptidase (EC 3.4.11.2), encoded by Psychrobacter_sp._A1_bc48__testmultiplegenomes.RAST.CDS.778 or Psychrobacter_sp._A1_bc48__testmultiplegenomes.RAST.CDS.1547 or Psychrobacter_sp._A1_bc48__testmultiplegenomes.RAST.CDS.274.
- O2 + L-Phenylalanine + Tetrahydrobiopterin -> L-Tyrosine + Tetrahydrobiopterin-4a-carbinolamine in the cytosol. L phenylalanine tetrahydrobiopterin oxygen oxidoreductase4 hydroxylating (EC 1.14.16.1), encoded by Psychrobacter_sp._A1_bc48__testmultiplegenomes.RAST.CDS.1924.
- Tetrahydrobiopterin-4a-carbinolamine <-> H2O + 6,7-Dihydrobiopterin in the cytosol. 4a hydroxytetrahydrobiopterin hydro lyase (EC 4.2.1.96), encoded by Psychrobacter_sp._A1_bc48__testmultiplegenomes.RAST.CDS.1923 or Psychrobacter_sp._A1_bc48__testmultiplegenomes.RAST.CDS.409.
- 2 H+ + 2 Reduced ferredoxin <-> Hydrogen + 2 Oxidized ferredoxin in the cytosol. hydrogen ferredoxin oxidoreductase (EC 1.12.7.2, 1.12.99.-), encoded by Psychrobacter_sp._A1_bc48__testmultiplegenomes.RAST.CDS.615 or Psychrobacter_sp._A1_bc48__testmultiplegenomes.RAST.CDS.2228 or Psychrobacter_sp._A1_bc48__testmultiplegenomes.RAST.CDS.2226.
- H+ + NADP+ + Reduced ferredoxin -> NADPH + Oxidized ferredoxin in the cytosol. Ferredoxin NADP plus oxidoreductase (EC 1.18.1.2), encoded by Psychrobacter_sp._A1_bc48__testmultiplegenomes.RAST.CDS.956 or Psychrobacter_sp._A1_bc48__testmultiplegenomes.RAST.CDS.1287.
- NADP+ + prodthl <-> H+ + NADPH + prodslfd in the cytosol. protein dithiol NADP plus oxidoreductase (EC 1.8.1.8), encoded by Psychrobacter_sp._A1_bc48__testmultiplegenomes.RAST.CDS.566 or Psychrobacter_sp._A1_bc48__testmultiplegenomes.RAST.CDS.565.
- (R)-3-hydroxy-cis-dodec-5-enoyl-[acyl-carrier protein] <-> H2O + Trans-3-cis-5-dodecenoyl-[acyl-carrier protein] in the cytosol. 3 hydroxyacyl acyl carrier protein dehydratase n C12 1 (EC 4.2.1.61), encoded by Psychrobacter_sp._A1_bc48__testmultiplegenomes.RAST.CDS.2455.
- (R)-3-hydroxy-cis-myristol-7-eoyl-[acyl-carrier protein] <-> H2O + Trans-3-cis-7-myristoleoyl-[acyl-carrier protein] in the cytosol. 3 hydroxyacyl acyl carrier protein dehydratase n C14 1 (EC 4.2.1.61), encoded by Psychrobacter_sp._A1_bc48__testmultiplegenomes.RAST.CDS.2455.
- H2O + N-Acetyl-D-glucosamine(anhydrous)N-Acetylmuramyl-tripeptide <-> L-alanine-D-glutamate-meso-2,6-diaminoheptanedioate + N-Acetyl-D-glucosamine(anhydrous)N-Acetylmuramic acid in the cytosol. N Acetyl D glucosamineanhydrousN Acetylmuramyl tripeptide amidase periplasm, encoded by Psychrobacter_sp._A1_bc48__testmultiplegenomes.RAST.CDS.2786 or Psychrobacter_sp._A1_bc48__testmultiplegenomes.RAST.CDS.509.
- H2O + 1,6-anhydrous-N-Acetylmuramyl-tripeptide <-> L-alanine-D-glutamate-meso-2,6-diaminoheptanedioate + 1,6-anhydrous-N-Acetylmuramate in the cytosol. anhydrous N Acetylmuramyl tripeptide amidase, encoded by Psychrobacter_sp._A1_bc48__testmultiplegenomes.RAST.CDS.2786 or Psychrobacter_sp._A1_bc48__testmultiplegenomes.RAST.CDS.509.
- H2O + 1,6-anhydrous-N-Acetylmuramyl-tetrapeptide <-> 1,6-anhydrous-N-Acetylmuramate + L-alanine-D-glutamate-meso-2,6-diaminoheptanedioate-D-alanine in the cytosol. anhydrous N Acetylmuramyl tetrapeptide amidase, encoded by Psychrobacter_sp._A1_bc48__testmultiplegenomes.RAST.CDS.2786 or Psychrobacter_sp._A1_bc48__testmultiplegenomes.RAST.CDS.509.
- ATP + UDP-N-acetylmuramate + L-alanine-D-glutamate-meso-2,6-diaminoheptanedioate-D-alanine -> H+ + ADP + Phosphate + UDP-N-acetylmuramoyl-L-alanyl-D-gamma-glutamyl-meso-2,6-diaminopimelate-D-alanine in the cytosol. UDP N acetylmuramate L alanyl gamma D glutamyl meso diaminopimelate D alanine ligase, encoded by Psychrobacter_sp._A1_bc48__testmultiplegenomes.RAST.CDS.257.
- H2O + UDP-N-acetylmuramoyl-L-alanyl-D-gamma-glutamyl-meso-2,6-diaminopimelate-D-alanine <-> D-Alanine + UDP-N-acetylmuramoyl-L-alanyl-D-gamma-glutamyl-meso-2,6-diaminopimelate in the cytosol. UDP N acetylmuramoyl L alanyl D gamma glutamyl meso 2 6 diaminopimelate D alanine L D carboxypeptidase, encoded by Psychrobacter_sp._A1_bc48__testmultiplegenomes.RAST.CDS.2198.
- H2O + Two disacharide linked murein units, pentapeptide crosslinked tetrapeptide (A2pm->D-ala) (middle of chain) <-> D-Alanine + Two disacharide linked murein units, tetrapeptide corsslinked tetrapeptide (A2pm->D-ala) (middle of chain) in the cytosol. murein D D carboxypeptidase murein5px4p periplasm (EC 3.4.16.4), encoded by Psychrobacter_sp._A1_bc48__testmultiplegenomes.RAST.CDS.771 or Psychrobacter_sp._A1_bc48__testmultiplegenomes.RAST.CDS.2513.
- H2O + Two linked disacharide pentapeptide and tetrapeptide murein units (uncrosslinked, middle of chain) <-> D-Alanine + Two linked disacharide tetrapeptide murein units (uncrosslinked, middle of chain) in the cytosol. murein D D carboxypeptidase murein5p4p periplasm (EC 3.4.16.4), encoded by Psychrobacter_sp._A1_bc48__testmultiplegenomes.RAST.CDS.2513 or Psychrobacter_sp._A1_bc48__testmultiplegenomes.RAST.CDS.771.
- ATP + H2O + 1,6-anhydrous-N-Acetylmuramate -> ADP + N-acetylmuramate 6-phosphate in the cytosol. 1 6 anhydrous N Acetylmuramate kinase, encoded by Psychrobacter_sp._A1_bc48__testmultiplegenomes.RAST.CDS.3064.
- H2O + NAD+ + 5-amino-1-(5-phospho-D-ribosyl)imidazole <-> 4 H+ + NADH + 2 Formate + 4-Amino-2-methyl-5-phosphomethylpyrimidine in the cytosol. 4 amino 2 methyl 5 phosphomethylpyrimidine synthetase, encoded by Psychrobacter_sp._A1_bc48__testmultiplegenomes.RAST.CDS.331.
- H2O + P1,P5-Bis(5'-adenosyl) pentaphosphate <-> ATP + ADP in the cytosol. P1 P5 bis5 adenosylpentaphosphate nucleotidohydrolase ATP forming (EC 3.6.1.61), encoded by Psychrobacter_sp._A1_bc48__testmultiplegenomes.RAST.CDS.1610.
- NADP+ + L-Allo-threonine <-> H+ + NADPH + L-2-Amino-3-oxobutanoate in the cytosol. L allo threonine dehydrogenase, encoded by Psychrobacter_sp._A1_bc48__testmultiplegenomes.RAST.CDS.3057.
- ATP + 1,2-Diacyl-sn-glycerol (didodecanoyl, n-C12:0) -> ADP + 1,2-didodecanoyl-sn-glycerol 3-phosphate in the cytosol. diacylglycerol kinase n C12 0 (EC 2.7.1.107), encoded by Psychrobacter_sp._A1_bc48__testmultiplegenomes.RAST.CDS.1790 or Psychrobacter_sp._A1_bc48__testmultiplegenomes.RAST.CDS.1038 or Psychrobacter_sp._A1_bc48__testmultiplegenomes.RAST.CDS.3014.
- CTP + 1,2-didodecanoyl-sn-glycerol 3-phosphate -> H+ + Diphosphate + CDP-1,2-didodecanoylglycerol in the cytosol. CDP diacylglycerol synthetase n C12 0 (EC 2.7.7.41), encoded by Psychrobacter_sp._A1_bc48__testmultiplegenomes.RAST.CDS.976 or Psychrobacter_sp._A1_bc48__testmultiplegenomes.RAST.CDS.2460.
- ATP + 1,2-Diacyl-sn-glycerol (ditetradecanoyl, n-C14:0) -> ADP + 1,2-ditetradecanoyl-sn-glycerol 3-phosphate in the cytosol. diacylglycerol kinase n C14 0 (EC 2.7.1.107), encoded by Psychrobacter_sp._A1_bc48__testmultiplegenomes.RAST.CDS.3014 or Psychrobacter_sp._A1_bc48__testmultiplegenomes.RAST.CDS.1038 or Psychrobacter_sp._A1_bc48__testmultiplegenomes.RAST.CDS.1790.
- ATP + 1,2-Diacyl-sn-glycerol (ditetradec-7-enoyl, n-C14:1) -> ADP + 1,2-ditetradec-7-enoyl-sn-glycerol 3-phosphate in the cytosol. diacylglycerol kinase n C14 1 (EC 2.7.1.107), encoded by Psychrobacter_sp._A1_bc48__testmultiplegenomes.RAST.CDS.3014 or Psychrobacter_sp._A1_bc48__testmultiplegenomes.RAST.CDS.1038 or Psychrobacter_sp._A1_bc48__testmultiplegenomes.RAST.CDS.1790.
- CTP + 1,2-ditetradec-7-enoyl-sn-glycerol 3-phosphate -> H+ + Diphosphate + CDP-1,2-ditetradec-7-enoylglycerol in the cytosol. CDP diacylglycerol synthetase n C14 1 (EC 2.7.7.41), encoded by Psychrobacter_sp._A1_bc48__testmultiplegenomes.RAST.CDS.976 or Psychrobacter_sp._A1_bc48__testmultiplegenomes.RAST.CDS.2460.
- ATP + 1,2-Diacyl-sn-glycerol (dihexadecanoyl, n-C16:0) -> ADP + 1,2-dihexadecanoyl-sn-glycerol 3-phosphate in the cytosol. diacylglycerol kinase n C16 0 (EC 2.7.1.107), encoded by Psychrobacter_sp._A1_bc48__testmultiplegenomes.RAST.CDS.1038 or Psychrobacter_sp._A1_bc48__testmultiplegenomes.RAST.CDS.3014 or Psychrobacter_sp._A1_bc48__testmultiplegenomes.RAST.CDS.1790.
- CTP + 1,2-dihexadecanoyl-sn-glycerol 3-phosphate -> H+ + Diphosphate + CDP-1,2-dihexadecanoylglycerol in the cytosol. CDP diacylglycerol synthetase n C16 0 (EC 2.7.7.41), encoded by Psychrobacter_sp._A1_bc48__testmultiplegenomes.RAST.CDS.2460 or Psychrobacter_sp._A1_bc48__testmultiplegenomes.RAST.CDS.976.
- ATP + 1,2-Diacyl-sn-glycerol (dihexadec-9-enoyl, n-C16:1) -> ADP + 1,2-dihexadec-9-enoyl-sn-glycerol 3-phosphate in the cytosol. diacylglycerol kinase n C16 1 (EC 2.7.1.107), encoded by Psychrobacter_sp._A1_bc48__testmultiplegenomes.RAST.CDS.1790 or Psychrobacter_sp._A1_bc48__testmultiplegenomes.RAST.CDS.3014 or Psychrobacter_sp._A1_bc48__testmultiplegenomes.RAST.CDS.1038.
- CTP + 1,2-dihexadec-9-enoyl-sn-glycerol 3-phosphate -> H+ + Diphosphate + CDP-1,2-dihexadec-9-enoylglycerol in the cytosol. CDP diacylglycerol synthetase n C16 1 (EC 2.7.7.41), encoded by Psychrobacter_sp._A1_bc48__testmultiplegenomes.RAST.CDS.976 or Psychrobacter_sp._A1_bc48__testmultiplegenomes.RAST.CDS.2460.
- ATP + 1,2-Diacyl-sn-glycerol (dioctadecanoyl, n-C18:0) -> ADP + 1,2-dioctadecanoyl-sn-glycerol 3-phosphate in the cytosol. diacylglycerol kinase n C18 0 (EC 2.7.1.107), encoded by Psychrobacter_sp._A1_bc48__testmultiplegenomes.RAST.CDS.1038 or Psychrobacter_sp._A1_bc48__testmultiplegenomes.RAST.CDS.3014 or Psychrobacter_sp._A1_bc48__testmultiplegenomes.RAST.CDS.1790.
- CTP + 1,2-dioctadecanoyl-sn-glycerol 3-phosphate -> H+ + Diphosphate + CDP-1,2-dioctadecanoylglycerol in the cytosol. CDP diacylglycerol synthetase n C18 0 (EC 2.7.7.41), encoded by Psychrobacter_sp._A1_bc48__testmultiplegenomes.RAST.CDS.2460 or Psychrobacter_sp._A1_bc48__testmultiplegenomes.RAST.CDS.976.
- H2O + Tetradecenoyl-CoA;(2E)-Tetradecenoyl-CoA -> 2 H+ + CoA + Tetradecenoate (n-C14:1) in the cytosol. fatty acid CoA thioesterase tetradecenoate, encoded by Psychrobacter_sp._A1_bc48__testmultiplegenomes.RAST.CDS.3084.
- 2 Iron (Fe3+) + FADH2 -> 3 H+ + 2 Fe2+ + FAD in the cytosol. FeIII reduction, encoded by unknown gene.
- Enterochelin + Iron (Fe3+) -> Fe-enterobactin in the extracellular space. enterobactin FeIII binding spontaneous, encoded by unknown gene.
- H2O + gppppg <-> 2 GDP in the cytosol. Gp4G hydrolase, encoded by Psychrobacter_sp._A1_bc48__testmultiplegenomes.RAST.CDS.1610.
- ATP + Heptosyl-heptosyl-kdo2-lipidA -> 4 H+ + ADP + Phospho-heptosyl-heptosyl-kdo2-lipidA in the cytosol. LPS heptose kinase I LPS core synthesis, encoded by unknown gene.
- ADP-L-glycero-D-manno-heptose + Phospho-heptosyl-heptosyl-kdo2-lipidA -> ADP + Heptosyl-phospho-heptosyl-heptosyl-kdo2-lipidA in the cytosol. heptosyltransferase III LPS core synthesis, encoded by unknown gene.
- ATP + Heptosyl-phospho-heptosyl-heptosyl-kdo2-lipidA -> H+ + ADP + Phospho-heptosyl-phospho-heptosyl-heptosyl-kdo2-lipidA in the cytosol. LPS heptose kinase II LPS core synthesis, encoded by unknown gene.
- CMP-3-deoxy-D-manno-octulosonate + Phospho-heptosyl-phospho-heptosyl-heptosyl-kdo2-lipidA -> H+ + CMP + Kdo-phospho-heptosyl-phospho-heptosyl-heptosyl-kdo2-lipidA in the cytosol. 3 deoxy D manno octulosonic acid transferase III LPS core biosynthesis, encoded by unknown gene.
- 4 H+ + DTDP-L-rhamnose + Kdo-phospho-heptosyl-phospho-heptosyl-heptosyl-kdo2-lipidA -> DTDP + Inner core oligosaccharide lipid A (E coli) in the cytosol. rhamnosyltransferase I LPS core biosynthesis, encoded by unknown gene.
- UDPglucose + Inner core oligosaccharide lipid A (E coli) -> 4 H+ + UDP + Glucosyl-inner core oligosaccharide lipid A in the cytosol. glucosyltransferase I LPS core synthesis, encoded by unknown gene.
- UDPglucose + Glucosyl-inner core oligosaccharide lipid A -> UDP + Galactosyl-glucosyl-inner core oligosaccharide lipid A in the cytosol. galactosyltransferase I LPS core synthesis, encoded by unknown gene.
- UDPglucose + Galactosyl-glucosyl-inner core oligosaccharide lipid A -> UDP + Glucosyl-galactosyl-glucosyl-inner core oligosaccharide lipid A in the cytosol. glucosyltransferase II LPS core synthesis, encoded by unknown gene.
- UDPglucose + Glucosyl-galactosyl-glucosyl-inner core oligosaccharide lipid A -> UDP + Glucosyl-glucosyl-galactosyl-glucosyl-inner core oligosaccharide lipid A in the cytosol. glucosyltransferase III LPS core synthesis, encoded by unknown gene.
- ADP-L-glycero-D-manno-heptose + Glucosyl-glucosyl-galactosyl-glucosyl-inner core oligosaccharide lipid A -> ADP + Core oligosaccharide lipid A in the cytosol. heptosyltransferase IV LPS core synthesis, encoded by unknown gene.
- L-Lactate + Ubiquinone-8 -> Pyruvate + Ubiquinol-8 in the cytosol. lactate oxidation (EC 1.1.2.3), encoded by Psychrobacter_sp._A1_bc48__testmultiplegenomes.RAST.CDS.1818 or Psychrobacter_sp._A1_bc48__testmultiplegenomes.RAST.CDS.2603.
- H2O + 2-tetradec-7-enoyl-sn-glycerol 3-phosphate -> 2 H+ + Glycerol 3-phosphate + Tetradecenoate (n-C14:1) in the cytosol. Lysophospholipase L2 2 acylglycerophosphotidate n C14 1 (EC 3.1.1.5), encoded by Psychrobacter_sp._A1_bc48__testmultiplegenomes.RAST.CDS.2480 or Psychrobacter_sp._A1_bc48__testmultiplegenomes.RAST.CDS.2338.
- H2O + 2-Acyl-sn-glycero-3-phosphoethanolamine (n-C14:1) -> H+ + Sn-Glycero-3-phosphoethanolamine + Tetradecenoate (n-C14:1) in the cytosol. Lysophospholipase L2 2 acylglycerophosphoethanolamine n C14 1 (EC 3.1.1.5), encoded by Psychrobacter_sp._A1_bc48__testmultiplegenomes.RAST.CDS.2480 or Psychrobacter_sp._A1_bc48__testmultiplegenomes.RAST.CDS.2338.
- H2O + 2-Acyl-sn-glycero-3-phosphoglycerol (n-C14:1) -> H+ + Tetradecenoate (n-C14:1) + Glycerophosphoglycerol in the cytosol. Lysophospholipase L2 2 acylglycerophosphoglycerol n C14 1 (EC 3.1.1.5), encoded by Psychrobacter_sp._A1_bc48__testmultiplegenomes.RAST.CDS.2338 or Psychrobacter_sp._A1_bc48__testmultiplegenomes.RAST.CDS.2480.
- H2O + Three disacharide linked murein units (tetrapeptide crosslinked tetrapeptide (A2pm->D-ala) & tetrapeptide corsslinked tetrapeptide (A2pm->D-ala)) (middle of chain) <-> Three disacharide linked murein units (tetrapeptide crosslinked tetrapeptide (A2pm->D-ala), one uncrosslinked tetrapaptide) (middle of chain) in the cytosol. murein D D endopeptidase murein4px4px4p periplasm, encoded by Psychrobacter_sp._A1_bc48__testmultiplegenomes.RAST.CDS.2513 or Psychrobacter_sp._A1_bc48__testmultiplegenomes.RAST.CDS.771.
- H2O + DTTP -> 2 H+ + Diphosphate + DTMP in the cytosol. RXN0 5107c (EC 3.6.1.-), encoded by Psychrobacter_sp._A1_bc48__testmultiplegenomes.RAST.CDS.388.
- 3'-Phosphoadenylyl sulfate + grxr <-> H+ + Sulfite + Adenosine 3',5'-bisphosphate + grxo in the cytosol. phosphoadenylyl sulfate reductase glutaredoxin (EC 1.8.4.8), encoded by Psychrobacter_sp._A1_bc48__testmultiplegenomes.RAST.CDS.1185.
- GDP + grxr <-> H2O + DGDP + grxo in the cytosol. ribonucleoside diphosphate reductase GDP glutaredoxin, encoded by Psychrobacter_sp._A1_bc48__testmultiplegenomes.RAST.CDS.1185.
- UDP + grxr <-> H2O + DUDP + grxo in the cytosol. ribonucleoside diphosphate reductase UDP glutaredoxin, encoded by Psychrobacter_sp._A1_bc48__testmultiplegenomes.RAST.CDS.1185.
- ATP + Phosphate <-> ADP + Diphosphate in the cytosol. polyphosphate kinase (EC 2.7.4.1), encoded by Psychrobacter_sp._A1_bc48__testmultiplegenomes.RAST.CDS.2600.
- H+ + GMP + DATP <-> GDP + DADP in the cytosol. Guanylate kinase, encoded by Psychrobacter_sp._A1_bc48__testmultiplegenomes.RAST.CDS.2743.
- NAD+ + DTTP -> H+ + NADP+ + DTDP in the cytosol. NAD kinase dTTP (EC 2.7.1.23), encoded by Psychrobacter_sp._A1_bc48__testmultiplegenomes.RAST.CDS.2383.
- FADH2 + Ubiquinone-8 -> H+ + FAD + Ubiquinol-8 in the cytosol. succinate dehyrdogenase, encoded by Psychrobacter_sp._A1_bc48__testmultiplegenomes.RAST.CDS.352 or Psychrobacter_sp._A1_bc48__testmultiplegenomes.RAST.CDS.353.
- ATP + 12dihdglyc <-> ADP + pai17 in the cytosol. isoheptadecanoyl Diacylglycerol kinase (EC 2.7.1.107), encoded by Psychrobacter_sp._A1_bc48__testmultiplegenomes.RAST.CDS.3014 or Psychrobacter_sp._A1_bc48__testmultiplegenomes.RAST.CDS.1038 or Psychrobacter_sp._A1_bc48__testmultiplegenomes.RAST.CDS.1790.
- CTP + pai17 -> H+ + Diphosphate + cdpdihpdecg in the cytosol. isoheptadecanoyl phosphatidate cytidylyltransferase (EC 2.7.7.41), encoded by Psychrobacter_sp._A1_bc48__testmultiplegenomes.RAST.CDS.2460 or Psychrobacter_sp._A1_bc48__testmultiplegenomes.RAST.CDS.976.
- ATP + 12daihdglyc <-> ADP + paai17 in the cytosol. anteisoheptadecanoyl Diacylglycerol kinase (EC 2.7.1.107), encoded by Psychrobacter_sp._A1_bc48__testmultiplegenomes.RAST.CDS.1790 or Psychrobacter_sp._A1_bc48__testmultiplegenomes.RAST.CDS.1038 or Psychrobacter_sp._A1_bc48__testmultiplegenomes.RAST.CDS.3014.
- CTP + paai17 -> H+ + Diphosphate + cdpdaihpdecg in the cytosol. anteisoheptadecanoyl phosphatidate cytidylyltransferase (EC 2.7.7.41), encoded by Psychrobacter_sp._A1_bc48__testmultiplegenomes.RAST.CDS.976 or Psychrobacter_sp._A1_bc48__testmultiplegenomes.RAST.CDS.2460.
- ATP + 12ditdglyc <-> ADP + pai14 in the cytosol. isotetradecanoyl Diacylglycerol kinase (EC 2.7.1.107), encoded by Psychrobacter_sp._A1_bc48__testmultiplegenomes.RAST.CDS.1038 or Psychrobacter_sp._A1_bc48__testmultiplegenomes.RAST.CDS.3014 or Psychrobacter_sp._A1_bc48__testmultiplegenomes.RAST.CDS.1790.
- CTP + pai14 -> H+ + Diphosphate + cdpditdecg in the cytosol. isotetradecanoyl phosphatidate cytidylyltransferase (EC 2.7.7.41), encoded by Psychrobacter_sp._A1_bc48__testmultiplegenomes.RAST.CDS.2460 or Psychrobacter_sp._A1_bc48__testmultiplegenomes.RAST.CDS.976.
- ATP + 12dipdglyc <-> ADP + pai15 in the cytosol. isopentadecanoyl Diacylglycerol kinase (EC 2.7.1.107), encoded by Psychrobacter_sp._A1_bc48__testmultiplegenomes.RAST.CDS.1038 or Psychrobacter_sp._A1_bc48__testmultiplegenomes.RAST.CDS.3014 or Psychrobacter_sp._A1_bc48__testmultiplegenomes.RAST.CDS.1790.
- CTP + pai15 -> H+ + Diphosphate + cdpdipdecg in the cytosol. isopentadecanoyl phosphatidate cytidylyltransferase (EC 2.7.7.41), encoded by Psychrobacter_sp._A1_bc48__testmultiplegenomes.RAST.CDS.976 or Psychrobacter_sp._A1_bc48__testmultiplegenomes.RAST.CDS.2460.
- ATP + 12daipdglyc <-> ADP + paai15 in the cytosol. anteisopentadecanoyl Diacylglycerol kinase (EC 2.7.1.107), encoded by Psychrobacter_sp._A1_bc48__testmultiplegenomes.RAST.CDS.1790 or Psychrobacter_sp._A1_bc48__testmultiplegenomes.RAST.CDS.1038 or Psychrobacter_sp._A1_bc48__testmultiplegenomes.RAST.CDS.3014.
- CTP + paai15 -> H+ + Diphosphate + cdpdaipdecg in the cytosol. anteisopentadecanoyl phosphatidate cytidylyltransferase (EC 2.7.7.41), encoded by Psychrobacter_sp._A1_bc48__testmultiplegenomes.RAST.CDS.976 or Psychrobacter_sp._A1_bc48__testmultiplegenomes.RAST.CDS.2460.
- ATP + 12dixdglyc -> ADP + pai16 in the cytosol. isohexadecanoyl Diacylglycerol kinase (EC 2.7.1.107), encoded by Psychrobacter_sp._A1_bc48__testmultiplegenomes.RAST.CDS.1038 or Psychrobacter_sp._A1_bc48__testmultiplegenomes.RAST.CDS.3014 or Psychrobacter_sp._A1_bc48__testmultiplegenomes.RAST.CDS.1790.
- CTP + pai16 -> H+ + Diphosphate + cdpdihdecg in the cytosol. isohexadecanoyl phosphatidate cytidylyltransferase (EC 2.7.7.41), encoded by Psychrobacter_sp._A1_bc48__testmultiplegenomes.RAST.CDS.976 or Psychrobacter_sp._A1_bc48__testmultiplegenomes.RAST.CDS.2460.
- NAD+ + O-Phospho-4-hydroxy-L-threonine -> CO2 + NADH + 3a2opp in the cytosol. 4 phosphonooxythreonine NAD oxidoreductase (EC 1.1.1.262), encoded by Psychrobacter_sp._A1_bc48__testmultiplegenomes.RAST.CDS.1606.
- 2 Nitric oxide + Hydroquinone <-> H2O + qn + Nitrous oxide in the cytosol. Nitrous oxide acceptor oxidoreductase NO forming (EC 1.7.99.7), encoded by Psychrobacter_sp._A1_bc48__testmultiplegenomes.RAST.CDS.2492.
- S-Adenosyl-L-methionine + thglu -> H+ + S-Adenosyl-L-homocysteine + 5mthglu in the cytosol. Methyltransferase (EC 2.1.1.-), encoded by Psychrobacter_sp._A1_bc48__testmultiplegenomes.RAST.CDS.98.
- Isopentenyl diphosphate + All-trans-Heptaprenyl diphosphate -> H+ + Diphosphate + All-trans-Octaprenyl diphosphate in the cytosol. R05611 (EC 2.5.1.-), encoded by unknown gene.
- H2O + Glycylproline -> Glycine + L-Proline in the cytosol. methionyl aminopeptidase, encoded by Psychrobacter_sp._A1_bc48__testmultiplegenomes.RAST.CDS.778 or Psychrobacter_sp._A1_bc48__testmultiplegenomes.RAST.CDS.1547 or Psychrobacter_sp._A1_bc48__testmultiplegenomes.RAST.CDS.274.
- L-Proline + Ubiquinone-8 -> H+ + 1-Pyrroline-5-carboxylate + Ubiquinol-8 in the cytosol. proline oxidase (EC 1.5.1.2), encoded by Psychrobacter_sp._A1_bc48__testmultiplegenomes.RAST.CDS.2049 or Psychrobacter_sp._A1_bc48__testmultiplegenomes.RAST.CDS.2050.
- H2O + L alaninylleucine -> L-Alanine + L-Leucine in the cytosol. RXN0 6979c (EC 3.4.13.18), encoded by Psychrobacter_sp._A1_bc48__testmultiplegenomes.RAST.CDS.778 or Psychrobacter_sp._A1_bc48__testmultiplegenomes.RAST.CDS.1547 or Psychrobacter_sp._A1_bc48__testmultiplegenomes.RAST.CDS.274.
- -> proteinsynth in the cytosol. Protein biosynthesis, encoded by (Psychrobacter_sp._A1_bc48__testmultiplegenomes.RAST.CDS.832 and Psychrobacter_sp._A1_bc48__testmultiplegenomes.RAST.CDS.869 and Psychrobacter_sp._A1_bc48__testmultiplegenomes.RAST.CDS.1175 and Psychrobacter_sp._A1_bc48__testmultiplegenomes.RAST.CDS.849 and Psychrobacter_sp._A1_bc48__testmultiplegenomes.RAST.CDS.1312 and Psychrobacter_sp._A1_bc48__testmultiplegenomes.RAST.CDS.855 and Psychrobacter_sp._A1_bc48__testmultiplegenomes.RAST.CDS.856 and Psychrobacter_sp._A1_bc48__testmultiplegenomes.RAST.CDS.305 and Psychrobacter_sp._A1_bc48__testmultiplegenomes.RAST.CDS.847 and Psychrobacter_sp._A1_bc48__testmultiplegenomes.RAST.CDS.842 and Psychrobacter_sp._A1_bc48__testmultiplegenomes.RAST.CDS.850 and Psychrobacter_sp._A1_bc48__testmultiplegenomes.RAST.CDS.2409 and Psychrobacter_sp._A1_bc48__testmultiplegenomes.RAST.CDS.203 and Psychrobacter_sp._A1_bc48__testmultiplegenomes.RAST.CDS.3098 and Psychrobacter_sp._A1_bc48__testmultiplegenomes.RAST.CDS.3096 and Psychrobacter_sp._A1_bc48__testmultiplegenomes.RAST.CDS.3099 and Psychrobacter_sp._A1_bc48__testmultiplegenomes.RAST.CDS.843 and Psychrobacter_sp._A1_bc48__testmultiplegenomes.RAST.CDS.2730 and Psychrobacter_sp._A1_bc48__testmultiplegenomes.RAST.CDS.190 and Psychrobacter_sp._A1_bc48__testmultiplegenomes.RAST.CDS.2731 and Psychrobacter_sp._A1_bc48__testmultiplegenomes.RAST.CDS.2992 and Psychrobacter_sp._A1_bc48__testmultiplegenomes.RAST.CDS.10 and Psychrobacter_sp._A1_bc48__testmultiplegenomes.RAST.CDS.2967 and Psychrobacter_sp._A1_bc48__testmultiplegenomes.RAST.CDS.1988 and Psychrobacter_sp._A1_bc48__testmultiplegenomes.RAST.CDS.70 and Psychrobacter_sp._A1_bc48__testmultiplegenomes.RAST.CDS.864 and Psychrobacter_sp._A1_bc48__testmultiplegenomes.RAST.CDS.2561 and Psychrobacter_sp._A1_bc48__testmultiplegenomes.RAST.CDS.727 and Psychrobacter_sp._A1_bc48__testmultiplegenomes.RAST.CDS.858 and Psychrobacter_sp._A1_bc48__testmultiplegenomes.RAST.CDS.874 and Psychrobacter_sp._A1_bc48__testmultiplegenomes.RAST.CDS.1246 and Psychrobacter_sp._A1_bc48__testmultiplegenomes.RAST.CDS.834 and Psychrobacter_sp._A1_bc48__testmultiplegenomes.RAST.CDS.853 and Psychrobacter_sp._A1_bc48__testmultiplegenomes.RAST.CDS.1311 and Psychrobacter_sp._A1_bc48__testmultiplegenomes.RAST.CDS.867 and Psychrobacter_sp._A1_bc48__testmultiplegenomes.RAST.CDS.852 and Psychrobacter_sp._A1_bc48__testmultiplegenomes.RAST.CDS.2960 and Psychrobacter_sp._A1_bc48__testmultiplegenomes.RAST.CDS.862 and (Psychrobacter_sp._A1_bc48__testmultiplegenomes.RAST.CDS.934 or Psychrobacter_sp._A1_bc48__testmultiplegenomes.RAST.CDS.935) and Psychrobacter_sp._A1_bc48__testmultiplegenomes.RAST.CDS.1510 and Psychrobacter_sp._A1_bc48__testmultiplegenomes.RAST.CDS.1174 and Psychrobacter_sp._A1_bc48__testmultiplegenomes.RAST.CDS.857 and Psychrobacter_sp._A1_bc48__testmultiplegenomes.RAST.CDS.860 and Psychrobacter_sp._A1_bc48__testmultiplegenomes.RAST.CDS.531 and Psychrobacter_sp._A1_bc48__testmultiplegenomes.RAST.CDS.833 and Psychrobacter_sp._A1_bc48__testmultiplegenomes.RAST.CDS.1166 and Psychrobacter_sp._A1_bc48__testmultiplegenomes.RAST.CDS.844 and Psychrobacter_sp._A1_bc48__testmultiplegenomes.RAST.CDS.3063 and Psychrobacter_sp._A1_bc48__testmultiplegenomes.RAST.CDS.3097 and Psychrobacter_sp._A1_bc48__testmultiplegenomes.RAST.CDS.846 and Psychrobacter_sp._A1_bc48__testmultiplegenomes.RAST.CDS.1310 and Psychrobacter_sp._A1_bc48__testmultiplegenomes.RAST.CDS.1167 and Psychrobacter_sp._A1_bc48__testmultiplegenomes.RAST.CDS.2959 and Psychrobacter_sp._A1_bc48__testmultiplegenomes.RAST.CDS.3032 and Psychrobacter_sp._A1_bc48__testmultiplegenomes.RAST.CDS.1172 and Psychrobacter_sp._A1_bc48__testmultiplegenomes.RAST.CDS.845 and Psychrobacter_sp._A1_bc48__testmultiplegenomes.RAST.CDS.859 and Psychrobacter_sp._A1_bc48__testmultiplegenomes.RAST.CDS.7 and Psychrobacter_sp._A1_bc48__testmultiplegenomes.RAST.CDS.2520 and Psychrobacter_sp._A1_bc48__testmultiplegenomes.RAST.CDS.2378 and Psychrobacter_sp._A1_bc48__testmultiplegenomes.RAST.CDS.854 and Psychrobacter_sp._A1_bc48__testmultiplegenomes.RAST.CDS.848 and Psychrobacter_sp._A1_bc48__testmultiplegenomes.RAST.CDS.713 and Psychrobacter_sp._A1_bc48__testmultiplegenomes.RAST.CDS.122 and Psychrobacter_sp._A1_bc48__testmultiplegenomes.RAST.CDS.861 and Psychrobacter_sp._A1_bc48__testmultiplegenomes.RAST.CDS.1692 and Psychrobacter_sp._A1_bc48__testmultiplegenomes.RAST.CDS.2968 and Psychrobacter_sp._A1_bc48__testmultiplegenomes.RAST.CDS.2910 and Psychrobacter_sp._A1_bc48__testmultiplegenomes.RAST.CDS.866 and Psychrobacter_sp._A1_bc48__testmultiplegenomes.RAST.CDS.851 and Psychrobacter_sp._A1_bc48__testmultiplegenomes.RAST.CDS.865 and Psychrobacter_sp._A1_bc48__testmultiplegenomes.RAST.CDS.2805 and Psychrobacter_sp._A1_bc48__testmultiplegenomes.RAST.CDS.2806) or Psychrobacter_sp._A1_bc48__testmultiplegenomes.RAST.CDS.462 or Psychrobacter_sp._A1_bc48__testmultiplegenomes.RAST.CDS.470 or Psychrobacter_sp._A1_bc48__testmultiplegenomes.RAST.CDS.2961 or Psychrobacter_sp._A1_bc48__testmultiplegenomes.RAST.CDS.2958.
- -> dnarep in the cytosol. DNA replication, encoded by (Psychrobacter_sp._A1_bc48__testmultiplegenomes.RAST.CDS.1945 or Psychrobacter_sp._A1_bc48__testmultiplegenomes.RAST.CDS.2203) or (Psychrobacter_sp._A1_bc48__testmultiplegenomes.RAST.CDS.670 and Psychrobacter_sp._A1_bc48__testmultiplegenomes.RAST.CDS.204 and Psychrobacter_sp._A1_bc48__testmultiplegenomes.RAST.CDS.2478 and Psychrobacter_sp._A1_bc48__testmultiplegenomes.RAST.CDS.1949 and Psychrobacter_sp._A1_bc48__testmultiplegenomes.RAST.CDS.1170 and Psychrobacter_sp._A1_bc48__testmultiplegenomes.RAST.CDS.1171 and Psychrobacter_sp._A1_bc48__testmultiplegenomes.RAST.CDS.2136 and Psychrobacter_sp._A1_bc48__testmultiplegenomes.RAST.CDS.932 and Psychrobacter_sp._A1_bc48__testmultiplegenomes.RAST.CDS.2747 and Psychrobacter_sp._A1_bc48__testmultiplegenomes.RAST.CDS.2619 and Psychrobacter_sp._A1_bc48__testmultiplegenomes.RAST.CDS.1694 and Psychrobacter_sp._A1_bc48__testmultiplegenomes.RAST.CDS.2688 and Psychrobacter_sp._A1_bc48__testmultiplegenomes.RAST.CDS.207 and Psychrobacter_sp._A1_bc48__testmultiplegenomes.RAST.CDS.205) or Psychrobacter_sp._A1_bc48__testmultiplegenomes.RAST.CDS.273 or Psychrobacter_sp._A1_bc48__testmultiplegenomes.RAST.CDS.2068.
- -> rnatrans in the cytosol. RNA transcription, encoded by Psychrobacter_sp._A1_bc48__testmultiplegenomes.RAST.CDS.868 and Psychrobacter_sp._A1_bc48__testmultiplegenomes.RAST.CDS.696 and (Psychrobacter_sp._A1_bc48__testmultiplegenomes.RAST.CDS.2956 or Psychrobacter_sp._A1_bc48__testmultiplegenomes.RAST.CDS.2957) and (Psychrobacter_sp._A1_bc48__testmultiplegenomes.RAST.CDS.2957 or Psychrobacter_sp._A1_bc48__testmultiplegenomes.RAST.CDS.2956) and Psychrobacter_sp._A1_bc48__testmultiplegenomes.RAST.CDS.298 and Psychrobacter_sp._A1_bc48__testmultiplegenomes.RAST.CDS.202 and Psychrobacter_sp._A1_bc48__testmultiplegenomes.RAST.CDS.2069 and Psychrobacter_sp._A1_bc48__testmultiplegenomes.RAST.CDS.2714.
- Ammonium + Glyoxylate -> H2O + imogly in the cytosol. RXN 13329c, encoded by unknown gene.
- Adenosine 5'-phosphosulfate + Reduced thioredoxin -> H+ + AMP + Sulfite + Oxidized thioredoxin in the cytosol. AMP sulfite thioredoxin disulfide oxidoreductaseadenosine 5 phosphosulfate forming (EC 1.8.4.10), encoded by Psychrobacter_sp._A1_bc48__testmultiplegenomes.RAST.CDS.1709.
- H2O + Oxidized thioredoxin + peptmet_L <-> Reduced thioredoxin + peptmetox_L in the cytosol. peptide methionine thioredoxin disulfide S oxidoreductase (EC 1.8.4.12), encoded by Psychrobacter_sp._A1_bc48__testmultiplegenomes.RAST.CDS.1230 or Psychrobacter_sp._A1_bc48__testmultiplegenomes.RAST.CDS.1666 or Psychrobacter_sp._A1_bc48__testmultiplegenomes.RAST.CDS.2109.
- Hydrogen peroxide + Reduced thioredoxin -> 2 H2O + Oxidized thioredoxin in the cytosol. hydrogen peroxide reductase thioredoxin (EC 1.11.1.-), encoded by Psychrobacter_sp._A1_bc48__testmultiplegenomes.RAST.CDS.2300.
- H2O + Ammonium + Acetyl phosphate + Oxidized thioredoxin -> H+ + Phosphate + Glycine + Reduced thioredoxin in the cytosol. acetyl phosphate ammonia thioredoxin disulfide oxidoreductaseglycine forming (EC 1.21.4.2), encoded by unknown gene.
- ATP + Bicarbonate + Holocarboxylase (biotin covalent bound to Lys residue of apoC) -> H+ + ADP + Phosphate + Apocarboxylase (Lys residue) in the cytosol. biotin carboxyl carrier protein carbon dioxide ligase ADP forming (EC 6.3.4.14), encoded by Psychrobacter_sp._A1_bc48__testmultiplegenomes.RAST.CDS.2018 and Psychrobacter_sp._A1_bc48__testmultiplegenomes.RAST.CDS.2019.
- Acetyl-CoA + Apocarboxylase (Lys residue) -> Malonyl CoA + Holocarboxylase (biotin covalent bound to Lys residue of apoC) in the cytosol. Acetyl CoA carbon dioxide ligase ADP forming (EC 6.4.1.2), encoded by Psychrobacter_sp._A1_bc48__testmultiplegenomes.RAST.CDS.821 and Psychrobacter_sp._A1_bc48__testmultiplegenomes.RAST.CDS.461.